Polycyclic aromatic hydrocarbon degradation in Legionella pneumophila (strain Paris)
Subsystem of Path2Models BMID000000140605, a genome-scale metabolic model of Legionella pneumophila (strain Paris). It holds 3 reactions and 1 gene.
The model assigns no subsystems; reactions are grouped by the KEGG pathway of their KEGG reaction, so a group may be only a fragment of its pathway. Arrows are two-way because the pipeline did not curate directions.

1. R05657, EC 2.1.1.-
   1-phenanthrol + CH3-R <-> L-argininium(1+) + 1-methoxyphenanthrene  (intracellular)
   Genes: lpp2231
   KEGG R05657

2. R09180, EC 2.1.1.-
   CH3-R + 1-Hydroxy-6-methoxypyrene <-> 1,6-Dimethoxypyrene + L-argininium(1+)  (intracellular)
   Genes: lpp2231
   KEGG R09180

3. R09177, EC 2.1.1.-
   H(+) + S-adenosyl-L-homocysteine + 1-Methoxypyrene <-> S-adenosyl-L-methionine + 1-Hydroxypyrene  (intracellular)
   Genes: lpp2231
   KEGG R09177